One subsystem of AA2 (Toepfer-Lab/C7-maize-syncom), a genome-scale metabolic model of an organism or community that the file does not name: 21 reactions and 31 genes.
The model file names no subsystems; reactions are grouped by the subsystem or pathway that their identifiers have in BiGG, VMH, KEGG or MetaCyc, so a group may be only a fragment of its pathway.

1. Aldehyde dehydrogenase  indole 3 acetaldehyde  NADP, EC 1.2.1.5
   H2O + Indole 3 acetaldehyde + NADP+ => 2 H+ + Indole 3 acetate + NADPH  (cytosol)
   Genes: WP_064320092.1 or WP_079210645.1 or WP_079213092.1

2. Amidase, EC 3.5.1.11, 3.5.1.4
   H2O + 2 Phenylacetamide => Ammonium + Phenylacetic acid  (cytosol)
   Genes: WP_079213184.1

3. 3-deoxy-D-arabino-heptulosonate 7-phosphate synthetase, EC 2.5.1.54
   D-Erythrose 4-phosphate + H2O + Phosphoenolpyruvate => 2-Dehydro-3-deoxy-D-arabino-heptonate 7-phosphate + Phosphate  (cytosol)
   Genes: WP_007874927.1

4. 3-dehydroquinate synthase, EC 4.2.3.4
   2-Dehydro-3-deoxy-D-arabino-heptonate 7-phosphate => 3-Dehydroquinate + Phosphate  (cytosol)
   Genes: WP_079212437.1

5. 3-dehydroquinate dehydratase, irreversible, EC 4.2.1.10
   3-Dehydroquinate => 3-Dehydroshikimate + H2O  (cytosol)
   Genes: WP_007874746.1 or WP_079212353.1

6. Shikimate dehydrogenase, EC 1.1.1.25, 1.1.1.282
   3-Dehydroshikimate + H+ + NADPH <=> NADP+ + Shikimate  (cytosol)
   Genes: WP_079212463.1 or WP_079213141.1

7. Shikimate kinase, EC 2.7.1.71
   ATP + Shikimate => ADP + H+ + Shikimate 5-phosphate  (cytosol)
   Genes: WP_079212438.1

8. 3-phosphoshikimate 1-carboxyvinyltransferase, EC 2.5.1.19
   Phosphoenolpyruvate + Shikimate 5-phosphate <=> 5-O-(1-Carboxyvinyl)-3-phosphoshikimate + Phosphate  (cytosol)
   Genes: WP_064322336.1

9. Chorismate synthase, EC 4.2.3.5
   5-O-(1-Carboxyvinyl)-3-phosphoshikimate => Chorismate + Phosphate  (cytosol)
   Genes: WP_007873754.1

10. Anthranilate synthase, EC 4.1.3.27
   Chorismate + L-Glutamine => Anthranilate + L-Glutamate + H+ + Pyruvate  (cytosol)
   Genes: WP_247645122.1

11. Anthranilate phosphoribosyltransferase, EC 2.4.2.18
   Anthranilate + 5-Phospho-alpha-D-ribose 1-diphosphate => Diphosphate + N-(5-Phospho-D-ribosyl)anthranilate  (cytosol)
   Genes: WP_079211948.1 or WP_247645122.1

12. Phosphoribosylanthranilate isomerase (irreversible), EC 5.3.1.24
   N-(5-Phospho-D-ribosyl)anthranilate => 1-(2-Carboxyphenylamino)-1-deoxy-D-ribulose 5-phosphate  (cytosol)
   Genes: WP_079212494.1

13. Indole-3-glycerol-phosphate synthase, EC 4.1.1.48
   1-(2-Carboxyphenylamino)-1-deoxy-D-ribulose 5-phosphate + H+ => C'-(3-Indolyl)-glycerol 3-phosphate + CO2 + H2O  (cytosol)
   Genes: WP_079211949.1

14. Tryptophan synthase (indoleglycerol phosphate), EC 4.2.1.20
   C'-(3-Indolyl)-glycerol 3-phosphate + L-Serine => Glyceraldehyde 3-phosphate + H2O + L-Tryptophan  (cytosol)
   Genes: WP_007872625.1

15. Tryptophan synthase (indoleglycerol phosphate), EC 4.1.2.8, 4.2.1.20
   C'-(3-Indolyl)-glycerol 3-phosphate => Glyceraldehyde 3-phosphate + Indole  (cytosol)
   Genes: WP_007872619.1 and WP_007872625.1

16. Tryptophan synthase (indole), EC 4.2.1.122, 4.2.1.20
   Indole + L-Serine => H2O + L-Tryptophan  (cytosol)
   Genes: WP_007872625.1 or (WP_007872619.1 and WP_007872625.1)

17. Phenylalanine transaminase, EC 2.6.1.1, 2.6.1.5, 2.6.1.57, 2.6.1.9
   2-Oxoglutarate + L-Phenylalanine <=> L-Glutamate + Phenylpyruvate  (cytosol)
   Genes: WP_007875930.1 or WP_079211492.1 or WP_079211685.1 or WP_079211807.1 or WP_079212393.1 or WP_079212629.1 or WP_079213773.1 or WP_079213960.1

18. Tyrosine transaminase, EC 2.6.1.1, 2.6.1.5, 2.6.1.57, 2.6.1.9
   2-Oxoglutarate + L-Tyrosine <=> 3-(4-Hydroxyphenyl)pyruvate + L-Glutamate  (cytosol)
   Genes: WP_007875930.1 or WP_079211492.1 or WP_079211685.1 or WP_079211807.1 or WP_079212393.1 or WP_079212629.1 or WP_079213773.1 or WP_079213960.1

19. Chorismate mutase, EC 5.4.99.5
   Chorismate => Prephenate  (cytosol)
   Genes: WP_007876888.1

20. Prephenate dehydrogenase, EC 1.3.1.12
   NAD+ + Prephenate => 3-(4-Hydroxyphenyl)pyruvate + CO2 + NADH  (cytosol)
   Genes: WP_007872079.1 or WP_007876888.1 or WP_064322336.1 or WP_079213697.1

21. Prephenate dehydratase, EC 4.2.1.51, 4.2.1.91
   H+ + Prephenate => CO2 + H2O + Phenylpyruvate  (cytosol)
   Genes: WP_007872946.1

Subsystem: Tyrosine, Tryptophan, and Phenylalanine Metabolism